AGORA 1.03 Klebsiella sp. 1_1_55: Tryptophan metabolism
Organism: Klebsiella sp. 1_1_55
10 reactions and 13 genes.

- 2 Acetyl-CoA <=> Acetoacetyl-CoA + CoA in the cytosol. Acetyl Coenzyme A C-Acetyltransferase (EC 2.3.1.9), encoded by 469608.3.peg.1360 or 469608.3.peg.1416 or 469608.3.peg.1416 or 469608.3.peg.1435 or 469608.3.peg.3182 or 469608.3.peg.3182 or 469608.3.peg.4954 or 469608.3.peg.4954 or 469608.3.peg.638 or 469608.3.peg.638 or 469608.3.peg.927 or 469608.3.peg.927.
- chorismate + L-glutamine => anthranilate + L-glutamate(1-) + H+ + pyruvate in the cytosol. anthranilate synthase (EC 4.1.3.27), encoded by 469608.3.peg.4764 and 469608.3.peg.4765.
- anthranilate + 5-Phospho-alpha-D-ribose 1-diphosphate => Diphosphate + N-(5-Phospho-D-ribosyl)anthranilate in the cytosol. anthranilate phosphoribosyltransferase (EC 2.4.2.18), encoded by 469608.3.peg.4764.
- N-(5-Phospho-D-ribosyl)anthranilate <=> 1-(2-Carboxyphenylamino)-1-deoxy-D-ribulose 5-phosphate in the cytosol. phosphoribosylanthranilate isomerase (EC 5.3.1.24), encoded by 469608.3.peg.4763.
- 1-(2-Carboxyphenylamino)-1-deoxy-D-ribulose 5-phosphate + H+ => C-(3-Indolyl)-glycerol 3-phosphate + CO2 + H2O in the cytosol. indole-3-glycerol-phosphate synthase (EC 4.1.1.48), encoded by 469608.3.peg.4763.
- C-(3-Indolyl)-glycerol 3-phosphate + L-serine => Glyceraldehyde 3-phosphate + H2O + L-tryptophan in the cytosol. tryptophan synthase (indoleglycerol phosphate) (EC 4.2.1.20), encoded by 469608.3.peg.4761 and 469608.3.peg.4762.
- 2-Oxoglutarate + L-tryptophan <=> L-glutamate(1-) + Indolepyruvate in the cytosol. tryptophan transaminase (EC 2.6.1.27), encoded by 469608.3.peg.1703.
- C-(3-Indolyl)-glycerol 3-phosphate => Glyceraldehyde 3-phosphate + Indole in the cytosol. tryptophan synthase (indoleglycerol phosphate) (EC 4.1.2.8, 4.2.1.20), encoded by 469608.3.peg.4761 and 469608.3.peg.4762.
- Indole + L-serine => H2O + L-tryptophan in the cytosol. tryptophan synthase (indole) (EC 4.2.1.122, 4.2.1.20), encoded by 469608.3.peg.4761 and 469608.3.peg.4762.
- chorismate + Ammonium => anthranilate + H2O + H+ + pyruvate in the cytosol. anthranilate synthase 2 (EC 4.1.3.27), encoded by 469608.3.peg.4764 and 469608.3.peg.4765.